One subsystem of Skeletal Muscle ['T1(81439)'] (ACabbia/tissueModels-distance), a genome-scale metabolic model of an organism or community that the file does not name: 12 reactions and 17 genes.
The model file names no subsystems; reactions are grouped by the subsystem or pathway that their identifiers have in BiGG, VMH, KEGG or MetaCyc, so a group may be only a fragment of its pathway.

reaction | equation | compartment | EC | gene rule | PMID
Fucokinase | ATP(4-) + L-fucose -> ADP(3-) + L-fucopyranose 1-phosphate + H+ | cytoplasm | 2.7.1.52 | HGNC:29500 | -
fucose-1-phosphate guanylyltransferase | L-fucopyranose 1-phosphate + GTP(4-) + H+ <-> GDP-L-fucose(2-) + diphosphate(3-) | cytoplasm | 2.7.7.30 | HGNC:19661 or HGNC:3825 | -
GDP-L-fucose synthase | GDP-4-dehydro-6-deoxy-alpha-D-mannose(2-) + H+ + NADPH(4-) -> GDP-L-fucose(2-) + NADP(3-) | cytoplasm | 1.1.1.271 | HGNC:12390 | -
aldose reductase | D-glucopyranose + H+ + NADPH(4-) -> NADP(3-) + sorbitol | cytoplasm | 1.1.1.19, 1.1.1.2, 1.1.1.21 | HGNC:380 or HGNC:381 or HGNC:389 | -
sorbitol dehydrogenase | NAD(1-) + sorbitol -> D-fructose + H+ + NADH(2-) | cytoplasm | 1.1.1.14, 1.1.1.15 | HGNC:11184 | -
Glycolysis / Glyconeogenesis EC:2.7.1.1 | D-fructose + ITP(3-) -> D-fructose 6-phosphate(2-) + H+ + IDP(3-) | cytoplasm | - | HGNC:4922 or HGNC:4923 or HGNC:4925 | -
6-phosphofructo-2-kinase | ATP(4-) + D-fructose 6-phosphate(2-) -> ADP(3-) + beta-D-fructofuranose 2,6-bisphosphate(4-) + H+ | cytoplasm | 2.7.1.105 | HGNC:8872 or HGNC:8873 or HGNC:8874 or HGNC:8875 | -
Fructose-2,6-bisphosphate 2-phosphatase | beta-D-fructofuranose 2,6-bisphosphate(4-) + H2O -> D-fructose 6-phosphate(2-) + phosphate | cytoplasm | 3.1.3.46 | HGNC:3606 or HGNC:3607 or HGNC:8872 or HGNC:8873 or HGNC:8874 or HGNC:8875 | -
Glycolysis / Glyconeogenesis EC:2.7.1.1 | dATP(4-) + D-fructose -> dADP(3-) + D-fructose 6-phosphate(2-) + H+ | cytoplasm | - | HGNC:4922 or HGNC:4923 or HGNC:4925 | -
triokinase | ATP(4-) + D-glyceraldehyde -> ADP(3-) + glyceraldehyde 3-phosphate(2-) + H+ | cytoplasm | 2.7.1.28 | - | -
Glycolysis / Glyconeogenesis EC:2.7.1.1 | ITP(3-) + D-mannose -> H+ + IDP(3-) + D-mannose 6-phosphate | cytoplasm | 2.7.1.1 | HGNC:4922 or HGNC:4923 or HGNC:4925 | -
Glycolysis / Glyconeogenesis EC:2.7.1.1 | dATP(4-) + D-mannose -> dADP(3-) + H+ + D-mannose 6-phosphate | cytoplasm | 2.7.1.1 | HGNC:4922 or HGNC:4923 or HGNC:4925 | -

Genes: HGNC:19661, HGNC:3825, HGNC:3606, HGNC:3607, HGNC:8872, HGNC:8873, HGNC:8874, HGNC:8875, HGNC:29500, HGNC:12390, HGNC:11184, HGNC:380, HGNC:381, HGNC:389, HGNC:4922, HGNC:4923, HGNC:4925

Subsystem: Fructose and mannose metabolism